Path2Models BMID000000140518: Glyoxylate and dicarboxylate metabolism
Organism: Escherichia coli O8 (strain IAI1)
39 reactions and 83 genes.
The model assigns no subsystems; reactions are grouped by the KEGG pathway of their KEGG reaction, so a group may be only a fragment of its pathway. Arrows are two-way because the pipeline did not curate directions.

1. isocitrate hydro-lyase (cis-aconitate-forming) (MNXR30609_i), EC 4.2.1.3
   H2O + cis-aconitate(3-) <=> isocitrate(3-)  (intracellular)
   Genes: ECIAI1_0116 or ECIAI1_0741 or ECIAI1_1299

2. isocitrate glyoxylate-lyase (succinate-forming) (MNXR31733_i), EC 4.1.3.1
   isocitrate(3-) <=> succinate(2-) + glyoxylate  (intracellular)
   Genes: ECIAI1_4235

3. acetyl-CoA:glyoxylate C-acetyltransferase (thioester-hydrolysing, carboxymethyl-forming) (MNXR3388_i), EC 2.3.3.9, 4.1.3.2
   H2O + acetyl-CoA(4-) + glyoxylate <=> H(+) + CoA + (S)-malate  (intracellular)
   Genes: ECIAI1_3117 or ECIAI1_4234 or MetaCyc_GJ84_3152_MONOMER or MetaCyc_GJ84_4244_MONOMER

4. (S)-malate:NAD+ oxidoreductase (MNXR3464_i), EC 1.1.1.299, 1.1.1.37, 1.1.1.38
   H(+) + NADH(2-) + oxaloacetate <=> NAD(+) + (S)-malate  (intracellular)
   Genes: ECIAI1_3378 or MetaCyc_GJ84_3419_MONOMER

5. (S)-Malate:CoA ligase (ADP-forming) (MNXR9750_i), EC 6.2.1.9
   CoA + ATP + (S)-malate <=> (S)-malyl-CoA + ADP + phosphate  (intracellular)
   Genes: MetaCyc_GJ84_705_MONOMER

6. (3S)-3-carboxy-3-hydroxypropanoyl-CoA glyoxylate-lyase (acetyl-CoA-forming) (MNXR7109_i), EC 4.1.3.24
   acetyl-CoA(4-) + glyoxylate <=> (S)-malyl-CoA  (intracellular)

7. D-Glycerate:NAD+ 2-oxidoreductase (MNXR2769_i), EC 1.1.1.26, 1.1.1.29, 1.1.1.79, 1.1.1.81
   H(+) + NADH(2-) + 3-hydroxypyruvate <=> D-glycerate + NAD(+)  (intracellular)
   Genes: ECIAI1_1067

8. ATP:(R)-glycerate 3-phosphotransferase (MNXR2756_i), EC 2.7.1.31
   H(+) + 3-phospho-D-glycerate + ADP <=> D-glycerate + ATP  (intracellular)
   Genes: ECIAI1_0516 or ECIAI1_3272 or MetaCyc_GJ84_519_MONOMER or MetaCyc_GJ84_3309_MONOMER

9. D-Glycerate:NADP+ 2-oxidoreductase (MNXR3016_i), EC 1.1.1.79, 1.1.1.81, 1.1.1.92
   H(+) + 3-hydroxypyruvate + NADPH <=> D-glycerate + NADP(+)  (intracellular)
   Genes: ECIAI1_1067 or MetaCyc_GJ84_3748_MONOMER

10. (R)-Glycerate:NAD+ oxidoreductase (MNXR5147_i), EC 1.1.1.-, 1.1.1.60
   H(+) + NADH(2-) + 2-hydroxy-3-oxopropanoate <=> D-glycerate + NAD(+)  (intracellular)
   Genes: ECIAI1_0512 or ECIAI1_3273

11. (R)-Glycerate:NADP+ oxidoreductase (MNXR6034_i), EC 1.1.1.60
   H(+) + 2-hydroxy-3-oxopropanoate + NADPH <=> D-glycerate + NADP(+)  (intracellular)
   Genes: ECIAI1_0512 or ECIAI1_3273 or MetaCyc_GJ84_515_MONOMER or MetaCyc_GJ84_3310_MONOMER

12. glycolate:NADP+ oxidoreductase (MNXR2760_i), EC 1.1.1.26, 1.1.1.79
   H(+) + NADPH + glyoxylate <=> glycolate + NADP(+)  (intracellular)
   Genes: ECIAI1_1067 or ECIAI1_3119 or ECIAI1_3120 or ECIAI1_3121 or MetaCyc_GJ84_1080_MONOMER

13. Glycolate:oxygen 2-oxidoreductase (MNXR2764_i), EC 1.1.3.-, 1.1.3.15
   hydrogen peroxide + glyoxylate <=> glycolate + dioxygen  (intracellular)
   Genes: ECIAI1_3119 or ECIAI1_3120 or ECIAI1_3121 or ECIAI1_1067

14. glycolaldehyde:NAD+ oxidoreductase (MNXR2565_i), EC 1.2.1.21
   H2O + glycolaldehyde + NAD(+) <=> 2 H(+) + NADH(2-) + glycolate  (intracellular)
   Genes: ECIAI1_1410 or MetaCyc_GJ84_1430_MONOMER

15. 2-Phosphoglycolate phosphohydrolase (MNXR4193_i), EC 3.1.3.18
   H2O + 2-phosphonatoglycolate(3-) <=> glycolate + phosphate  (intracellular)
   Genes: ECIAI1_3523 or MetaCyc_GJ84_3558_MONOMER

16. Glycolate:NAD+ oxidoreductase (MNXR2759_i), EC 1.1.1.26, 1.1.1.29, 1.1.1.79
   H(+) + NADH(2-) + glyoxylate <=> glycolate + NAD(+)  (intracellular)
   Genes: ECIAI1_1067 or ECIAI1_3119 or ECIAI1_3120 or ECIAI1_3121

17. glycolate:acceptor 2-oxidoreductase (MNXR56637_i), EC 1.1.99.14
   AH2 + glyoxylate <=> glycolate + an oxidized electron acceptor  (intracellular)
   Genes: ECIAI1_1067 or ECIAI1_3119 or ECIAI1_3120 or ECIAI1_3121 or MetaCyc_GJ84_3154_MONOMER or MetaCyc_GJ84_3156_MONOMER

18. Formate:NAD+ oxidoreductase (MNXR2200_i), EC 1.2.1.2
   formate + NAD(+) <=> NADH(2-) + CO(2)  (intracellular)
   Genes: ECIAI1_1477 or ECIAI1_1479 or ECIAI1_1480 or ECIAI1_4096 or ECIAI1_4097 or ECIAI1_4098 or ECIAI1_4313 or MetaCyc_GJ84_1496_MONOMER or MetaCyc_GJ84_4117_MONOMER or MetaCyc_GJ84_4321_MONOMER

19. oxalyl-CoA carboxy-lyase (formyl-CoA-forming) (MNXR5981_i), EC 4.1.1.8
   H(+) + oxalyl-CoA(5-) <=> CO(2) + formyl-CoA(4-)  (intracellular)
   Genes: ECIAI1_2438

20. glyoxylate carboxy-lyase (dimerizing; tartronate-semialdehyde-forming) (MNXR2736_i), EC 4.1.1.47
   H(+) + 2 glyoxylate <=> CO(2) + 2-hydroxy-3-oxopropanoate  (intracellular)
   Genes: ECIAI1_0510 or MetaCyc_GJ84_513_MONOMER

21. hydroxypyruvate aldose-ketose-isomerase (MNXR3014_i), EC 5.3.1.22
   3-hydroxypyruvate <=> 2-hydroxy-3-oxopropanoate  (intracellular)
   Genes: ECIAI1_0511 or MetaCyc_GJ84_514_MONOMER

22. glycine synthase (MNXR2758_i), EC 1.4.4.2, 1.8.1.4, 2.1.2.10
   glycine + (6S)-5,6,7,8-tetrahydrofolate + NAD(+) <=> NADH(2-) + CO(2) + NH4(+) + (6R)-5,10-methylenetetrahydrofolate  (intracellular)
   Genes: ECIAI1_3023 or ECIAI1_3024 or MetaCyc_GJ84_119_MONOMER

23. 5,10-Methylenetetrahydrofolate:glycine hydroxymethyltransferase (MNXR2619_i), EC 2.1.2.1
   (6R)-5,10-methylenetetrahydrofolate + H2O + glycine <=> L-serine + (6S)-5,6,7,8-tetrahydrofolate  (intracellular)
   Genes: ECIAI1_2604 or ECIAI1_3024 or MetaCyc_GJ84_2637_MONOMER

24. L-Serine:glyoxylate aminotransferase (MNXR5465_i), EC 2.6.1.45
   L-serine + glyoxylate <=> glycine + 3-hydroxypyruvate  (intracellular)
   Genes: ECIAI1_2604

25. 10-Formyltetrahydrofolate amidohydrolase (MNXR2317_i), EC 3.5.1.10
   H2O + 10-formyltetrahydrofolate(2-) <=> H(+) + formate + (6S)-5,6,7,8-tetrahydrofolate  (intracellular)
   Genes: ECIAI1_1252 or MetaCyc_GJ84_1267_MONOMER

26. 1,2-Ethanediol:NAD+ oxidoreductase (MNXR14888_i), EC 1.1.1.77
   H(+) + NADH(2-) + glycolaldehyde <=> ethylene glycol + NAD(+)  (intracellular)
   Genes: ECIAI1_2909 or MetaCyc_GJ84_2935_MONOMER

27. meso-tartrate:NAD+ oxidoreductase (MNXR7120_i), EC 1.1.1.93, 1.3.1.7
   H(+) + NADH(2-) + 2-hydroxy-3-oxosuccinate(2-) <=> (2R,3S)-tartrate + NAD(+)  (intracellular)
   Genes: ECIAI1_1869 or MetaCyc_GJ84_1886_MONOMER

28. R06180 (MNXR16467_i), EC 1.1.1.93
   H(+) + NADH(2-) + 2-hydroxy-3-oxosuccinate(2-) <=> NAD(+) + L-tartrate  (intracellular)
   Genes: ECIAI1_1869 or MetaCyc_GJ84_1886_MONOMER

29. (R,R)-tartrate hydro-lyase (oxaloacetate-forming) (MNXR4981_i), EC 4.2.1.32, 4.2.1.81
   H2O + oxaloacetate <=> L-tartrate  (intracellular)
   Genes: ECIAI1_3209 or ECIAI1_3210 or MetaCyc_GJ84_3243_MONOMER or MetaCyc_GJ84_3244_MONOMER

30. L-Glutamate:ammonia ligase (ADP-forming) (MNXR32767_i), EC 6.3.1.2
   H(+) + L-glutamine zwitterion + ADP + phosphate <=> NH4(+) + ATP + L-glutamate  (intracellular)
   Genes: ECIAI1_4069 or ECIAI1_0488 or ECIAI1_1536 or MetaCyc_GJ84_4089_MONOMER

31. hydrogen-peroxide:hydrogen-peroxide oxidoreductase (MNXR1045_i), EC 1.11.1.21, 1.11.1.6
   2 H2O + dioxygen <=> 2 hydrogen peroxide  (intracellular)
   Genes: ECIAI1_1792 or MetaCyc_GJ84_1812_MONOMER or MetaCyc_GJ84_4168_MONOMER

32. D-Ribulose 1,5-bisphosphate oxygenase (MNXR13127_i), EC 4.1.1.-, 4.1.1.39
   2 H(+) + 3-phospho-D-glycerate + 2-phosphonatoglycolate(3-) <=> D-ribulose 1,5-bisphosphate(4-) + dioxygen  (intracellular)
   Genes: ECIAI1_3149 or ECIAI1_4025

33. Glyoxylate:NADP+ oxidoreductase (CoA-oxalylating) (MNXR5790_i), EC 1.2.1.17
   H(+) + NADPH + oxalyl-CoA(5-) <=> CoA + NADP(+) + glyoxylate  (intracellular)

34. 4-hydroxy-2-oxoglutarate glyoxylate-lyase (pyruvate-forming) (MNXR1487_i), EC 4.1.1.3, 4.1.2.14, 4.1.3.16
   pyruvate + glyoxylate <=> 4-hydroxy-2-oxoglutarate(2-)  (intracellular)
   Genes: ECIAI1_1923

35. citrate hydro-lyase (cis-aconitate-forming) (MNXR443_i), EC 4.2.1.3, 4.2.1.4
   H2O + cis-aconitate(3-) <=> citrate  (intracellular)
   Genes: ECIAI1_0116 or ECIAI1_0741 or ECIAI1_1299 or MetaCyc_GJ84_121_MONOMER or MetaCyc_GJ84_1316_MONOMER

36. acetyl-CoA:oxaloacetate C-acetyltransferase (thioester-hydrolysing) (MNXR1298_i), EC 2.3.3.1, 2.3.3.3, 4.1.3.7
   H2O + acetyl-CoA(4-) + oxaloacetate <=> H(+) + CoA + citrate  (intracellular)
   Genes: ECIAI1_0694 or ECIAI1_0599 or ECIAI1_0600 or ECIAI1_0601 or MetaCyc_GJ84_335_MONOMER or MetaCyc_GJ84_698_MONOMER

37. Acetyl-CoA:acetyl-CoA C-acetyltransferase (MNXR341_i), EC 2.3.1.16, 2.3.1.9
   CoA + acetoacetyl-CoA(4-) <=> 2 acetyl-CoA(4-)  (intracellular)
   Genes: ECIAI1_1489 or ECIAI1_2954

38. (R)-Methylmalonyl-CoA CoA-carbonylmutase (MNXR3604_i), EC 5.4.99.2
   succinyl-CoA(5-) <=> (R)-methylmalonyl-CoA(5-)  (intracellular)
   Genes: ECIAI1_3037

39. (3R)-3-Hydroxybutanoyl-CoA hydro-lyase (MNXR154_i), EC 1.1.1.36, 4.2.1.55
   H2O + crotonoyl-CoA(4-) <=> (R)-3-hydroxybutanoyl-CoA(4-)  (intracellular)
   Genes: MetaCyc_GJ84_1413_MONOMER